One subsystem of GFM_MEintmetabat1091_SEED_model (celawson87/reverseEcology), a genome-scale metabolic model of an organism or community that the file does not name: 9 reactions and 9 genes.
The model file names no subsystems; reactions are grouped by the subsystem or pathway that their identifiers have in BiGG, VMH, KEGG or MetaCyc, so a group may be only a fragment of its pathway.

1. 5-Aminolevulinate hydro-lyase(adding 5-aminolevulinate and, EC 4.2.1.24
   2 5-Aminolevulinate => H+ + 2 H2O + Porphobilinogen  (cytosol_0)
   Genes: kb|g.236095.CDS.413

2. Porphobilinogen ammonia-lyase (polymerizing), EC 4.3.1.8
   H2O + 4 Porphobilinogen => 4 NH3 + Hydroxymethylbilane  (cytosol_0)
   Genes: kb|g.236095.CDS.415

3. Uroporphyrinogen I carboxy-lyase, EC 4.1.1.37
   4 H+ + UroporphyrinogenI <=> CoproporphyrinogenI + 4 CO2  (cytosol_0)
   Genes: kb|g.236095.CDS.1659

4. (S)-4-Amino-5-oxopentanoate 4,5-aminomutase, EC 5.4.3.8
   5-Aminolevulinate <=> L-Glutamate1-semialdehyde  (cytosol_0)
   Genes: kb|g.236095.CDS.1170 or kb|g.236095.CDS.412

5. L-glutamate-semialdehyde: NADP+, EC 1.2.1.70
   H+ + L-Glutamyl-tRNA-Glu + NADPH <=> NADP + tRNA-Glu + L-Glutamate1-semialdehyde  (cytosol_0)
   Genes: kb|g.236095.CDS.416

6. Uroporphyrinogen-III carboxy-lyase, EC 4.1.1.37
   UroporphyrinogenIII + 4 H+ <=> CoproporphyrinogenIII + 4 CO2  (cytosol_0)
   Genes: kb|g.236095.CDS.1659

7. Coproporphyrinogen:oxygen oxidoreductase(decarboxylating), EC 1.3.3.3
   2 H+ + CoproporphyrinogenIII + O2 <=> 2 H2O + 2 CO2 + ProtoporphyrinogenIX  (cytosol_0)
   Genes: kb|g.236095.CDS.1136

8. Protoporphyrinogen-IX:oxygen oxidoreductase, EC 1.3.3.4
   3 O2 + 2 ProtoporphyrinogenIX <=> 6 H2O + 2 Protoporphyrin  (cytosol_0)
   Genes: kb|g.236095.CDS.1657

9. Protoporphyrin ferro-lyase, EC 4.99.1.1
   Fe2+ + Protoporphyrin <=> Heme + 2 H+  (cytosol_0)
   Genes: kb|g.236095.CDS.1658

Subsystem: Porphyrin and chlorophyll metabolism